One subsystem of Generated by homology with MetaCyc database (JunGeng/Microbiota-D3), a genome-scale metabolic model of Mitsuokella multacida DSM 20544: 7 reactions and 8 genes.

reaction | equation | compartment | EC | gene rule | PMID
glyceraldehyde-3-phosphate dehydrogenase;NAD-dependent glyceraldehyde-3-phosphate dehydrogenase;NAD+-dependent glyceraldehyde-3-phosphate dehydrogenase;glyceraldehyde 3-phosphate dehydrogenase | D-glyceraldehyde 3-phosphate + NAD+ + phosphate <-> 3-phospho-D-glyceroyl-phosphate + NADH + H+ | system | 1.2.1.12 | gap | -
phosphoglycerate kinase;3-phosphoglycerate kinase | ATP + 3-phospho-D-glycerate <-> ADP + 3-phospho-D-glyceroyl-phosphate | system | 2.7.2.3 | MITSMUL_RS06415 | -
enolase;phosphoglycerate enolase;phosphopyruvate hydratase | 2-phospho-D-glycerate <-> phosphoenolpyruvate + H2O | system | 4.2.1.11 | eno | -
triose phosphate isomerase;D-glyceraldehyde-3-phosphate aldose-ketose-isomerase;triosephosphate isomerase;triose-phosphate isomerase | D-glyceraldehyde 3-phosphate <-> glycerone phosphate | system | 5.3.1.1 | MITSMUL_RS06415 or tpiA | -
pyruvate carboxylase | ATP + hydrogencarbonate + pyruvate -> ADP + oxaloacetate + H+ + phosphate | system | 6.4.1.1 | MITSMUL_RS07680 or accC | -
malate dehydrogenase;malate dehydrogenase (NAD-linked);malate dehydrogenase (NAD) | (S)-malate + NAD+ <-> NADH + oxaloacetate + H+ | system | 1.1.1.37 | MITSMUL_RS08905 | -
phosphohexose isomerase;phosphoglucose isomerase;glucose-6-phosphate isomerase;Glucose-6-phosphate isomerase;glucose 6-phosphate isomerase | D-glucose-6-phosphate <-> beta-D-fructofuranose 6-phosphate | system | 5.3.1.9 | MITSMUL_RS04510 | -

Subsystem: gluconeogenesis III